One subsystem of Lactobacillus harbinensis DSM 16991 (Tjmoutinho/Lactobacillus), a genome-scale metabolic model of Schleiferilactobacillus harbinensis DSM 16991: 39 reactions and 40 genes.
The model file names no subsystems; reactions are grouped by the subsystem or pathway that their identifiers have in BiGG, VMH, KEGG or MetaCyc, so a group may be only a fragment of its pathway.

1. ATP:CMP phosphotransferase, EC 2.7.4.14, 2.7.4.25
   ATP + CMP + H+ <-> ADP + CDP  (cytosol)
   Genes: 1122147_._3_._peg_._172

2. 2'-Deoxycytidine diphosphate:oxidized-thioredoxin 2'-oxidoreductase, EC 1.17.4.1
   CDP + trdrd -> H2O + dCDP + trdox  (cytosol)
   Genes: 1122147_._3_._peg_._144 and 1122147_._3_._peg_._1689 and 1122147_._3_._peg_._1690

3. ATP:dCMP phosphotransferase, EC 2.7.4.14, 2.7.4.25
   ATP + H+ + dCMP <-> ADP + dCDP  (cytosol)
   Genes: 1122147_._3_._peg_._172

4. NADPH:oxidized-thioredoxin oxidoreductase, EC 1.6.4.5, 1.8.1.9
   NADPH + H+ + trdox <-> NADP + trdrd  (cytosol)
   Genes: 1122147_._3_._peg_._2032 or 1122147_._3_._peg_._325

5. 2'-Deoxyuridine 5'-triphosphate:oxydized-thioredoxin 2'-oxidoreductase, EC 1.17.4.2
   CTP + trdrd -> H2O + dCTP + trdox  (cytosol)
   Genes: 1122147_._3_._peg_._1426

6. dCTP aminohydrolase (dUMP-forming), EC 3.5.4.30
   2 H2O + dCTP <-> PPi + NH3 + H+ + dUMP  (cytosol)
   Genes: 1122147_._3_._peg_._1102

7. ATP:deoxyuridine 5'-phosphotransferase, EC 2.7.1.21
   ATP + Deoxyuridine <-> ADP + H+ + dUMP  (cytosol)
   Genes: 1122147_._3_._peg_._29

8. ATP:dUMP phosphotransferase, EC 2.7.4.4, 2.7.4.9
   ATP + H+ + dUMP <-> ADP + dUDP  (cytosol)
   Genes: 1122147_._3_._peg_._1847

9. 5,10-Methylenetetrahydrofolate:dUMP C-methyltransferase, EC 2.1.1.45
   5-10-Methylenetetrahydrofolate + dUMP -> dTMP + Dihydrofolate  (cytosol)
   Genes: 1122147_._3_._peg_._180

10. ATP:thymidine 5'-phosphotransferase, EC 2.7.1.21
   ATP + Thymidine <-> ADP + H+ + dTMP  (cytosol)
   Genes: 1122147_._3_._peg_._29

11. ATP:dTMP phosphotransferase, EC 2.7.4.12, 2.7.4.13, 2.7.4.9
   ATP + H+ + dTMP <-> ADP + dTDP  (cytosol)
   Genes: 1122147_._3_._peg_._2051

12. 2'-Deoxyuridine 5'-triphosphate:oxydized-thioredoxin 2'-oxidoreductase, EC 1.17.4.2
   UTP + trdrd -> H2O + dUTP + trdox  (cytosol)
   Genes: 1122147_._3_._peg_._1426

13. dUTP nucleotidohydrolase, EC 3.6.1.19, 3.6.1.23
   H2O + dUTP -> PPi + 2 H+ + dUMP  (cytosol)
   Genes: (1122147_._3_._peg_._1939 or 1122147_._3_._peg_._2812 or 1122147_._3_._peg_._766) or 1122147_._3_._peg_._367

14. 2'-Deoxyuridine 5'-diphosphate:oxidized-thioredoxin 2'-oxidoreductase, EC 1.17.4.1
   UDP + trdrd -> H2O + dUDP + trdox  (cytosol)
   Genes: 1122147_._3_._peg_._144 and 1122147_._3_._peg_._1689 and 1122147_._3_._peg_._1690

15. (S)-Dihydroorotate amidohydrolase, EC 3.5.2.3
   H2O + S-Dihydroorotate <-> H+ + N-Carbamoyl-L-aspartate  (cytosol)
   Genes: 1122147_._3_._peg_._2237

16. ITP:cytidine 5'-phosphotransferase, EC 2.7.1.48
   ITP + Cytidine <-> CMP + H+ + IDP  (cytosol)
   Genes: 1122147_._3_._peg_._172

17. ITP:uridine 5'-phosphotransferase, EC 2.7.1.48
   ITP + Uridine <-> H+ + IDP + UMP  (cytosol)
   Genes: 1122147_._3_._peg_._1621

18. GTP:uridine 5'-phosphotransferase, EC 2.7.1.48
   GTP + Uridine <-> GDP + H+ + UMP  (cytosol)
   Genes: 1122147_._3_._peg_._1621

19. ATP:UMP phosphotransferase, EC 2.7.4.14, 2.7.4.22, 2.7.4.4
   ATP + H+ + UMP <-> ADP + UDP  (cytosol)
   Genes: 1122147_._3_._peg_._2339 or 1122147_._3_._peg_._1847

20. ATP:uridine 5'-phosphotransferase, EC 2.7.1.48
   ATP + Uridine <-> ADP + H+ + UMP  (cytosol)
   Genes: 1122147_._3_._peg_._1621

21. GTP:cytidine 5'-phosphotransferase, EC 2.7.1.-, 2.7.1.48
   GTP + Cytidine <-> GDP + CMP + H+  (cytosol)
   Genes: 1122147_._3_._peg_._1621

22. 2',3'-Cyclic CMP 3'-nucleotidohydrolase, EC 3.1.4.16
   H2O + 2',3'-Cyclic CMP -> H+ + 3'-CMP  (cytosol)
   Genes: 1122147_._3_._peg_._153

23. 2',3'-Cyclic UMP 3'-nucleotidohydrolase, EC 3.1.4.16
   H2O + 2',3'-Cyclic UMP -> H+ + 3'-UMP  (cytosol)
   Genes: 1122147_._3_._peg_._153

24. UTP:L-glutamine amido-ligase (ADP-forming), EC 6.3.4.2
   H2O + ATP + L-Glutamine + UTP -> ADP + Phosphate + L-Glutamate + CTP + 2 H+  (cytosol)
   Genes: 1122147_._3_._peg_._1815

25. UTP:ammonia ligase(ADP-forming), EC 6.3.4.2
   ATP + NH3 + UTP <-> ADP + Phosphate + CTP + 2 H+  (cytosol)
   Genes: 1122147_._3_._peg_._1815

26. hydrogen-carbonate:L-glutamine amido-ligase (ADP-forming, carbamate-phosphorylating), EC 6.3.5.5
   H2O + 2 ATP + L-Glutamine + H2CO3 -> 2 ADP + Phosphate + L-Glutamate + 2 H+ + Carbamoylphosphate  (cytosol)
   Genes: (1122147_._3_._peg_._2238 or 1122147_._3_._peg_._242) and (1122147_._3_._peg_._2239 or 1122147_._3_._peg_._241)

27. Carbamoyl-phosphate:L-aspartate carbamoyltransferase, EC 2.1.3.2
   L-Aspartate + Carbamoylphosphate -> Phosphate + H+ + N-Carbamoyl-L-aspartate  (cytosol)
   Genes: 1122147_._3_._peg_._2236

28. ATP:cytidine 5'-phosphotransferase, EC 2.7.1.-, 2.7.1.213, 2.7.1.48
   ATP + Cytidine <-> ADP + CMP + H+  (cytosol)
   Genes: 1122147_._3_._peg_._1621

29. UTP:cytidine 5'-phosphotransferase, EC 2.7.1.48
   UTP + Cytidine <-> UDP + CMP + H+  (cytosol)
   Genes: 1122147_._3_._peg_._1621

30. Deoxycytidine aminohydrolase, EC 3.5.4.14, 3.5.4.5
   H2O + H+ + Deoxycytidine -> NH3 + Deoxyuridine  (cytosol)
   Genes: 1122147_._3_._peg_._1102 or 1122147_._3_._peg_._1838

31. deoxyuridine:orthophosphate 2-deoxy-D-ribosyltransferase, EC 2.4.2.1, 2.4.2.23, 2.4.2.3
   Phosphate + Deoxyuridine <-> Uracil + deoxyribose-1-phosphate  (cytosol)
   Genes: 1122147_._3_._peg_._2600 or 1122147_._3_._peg_._1729

32. uracil hydro-lyase (adding D-ribose 5-phosphate;pseudouridine-5'-phosphate-forming), EC 3.2.-.-, 4.2.1.70
   Uracil + ribose-5-phosphate -> H2O + Pseudouridine 5'-phosphate  (cytosol)
   Genes: (1122147_._3_._peg_._250 or 1122147_._3_._peg_._369) and 1122147_._3_._peg_._166 and 1122147_._3_._peg_._2224

33. UMP:diphosphate phospho-alpha-D-ribosyltransferase, EC 2.4.2.9
   Uracil + PRPP -> PPi + H+ + UMP  (cytosol)
   Genes: 1122147_._3_._peg_._244 and 1122147_._3_._peg_._34

34. Uridine:phosphate alpha-D-ribosyltransferase, EC 2.4.2.2, 2.4.2.3
   Phosphate + Uridine <-> Uracil + Ribose 1-phosphate  (cytosol)
   Genes: 1122147_._3_._peg_._1729 or 1122147_._3_._peg_._833

35. Cytidine:orthophosphate alpha-D-ribosyltransferase, EC 2.4.2.2
   Phosphate + Cytidine <-> Cytosine + Ribose 1-phosphate  (cytosol)
   Genes: 1122147_._3_._peg_._1729

36. (S)-dihydroorotate:fumarate oxidoreductase, EC 1.3.3.1, 1.3.98.1
   O2 + S-Dihydroorotate -> H2O2 + Orotate  (cytosol)
   Genes: 1122147_._3_._peg_._1106

37. Orotidine-5'-phosphate:diphosphate phospho-alpha-D-ribosyl-transferase, EC 2.4.2.10
   PRPP + Orotate -> PPi + H+ + Orotidylic acid  (cytosol)
   Genes: 1122147_._3_._peg_._1950 or 1122147_._3_._peg_._546

38. orotidine-5'-phosphate carboxy-lyase (UMP-forming), EC 4.1.1.23
   H+ + Orotidylic acid -> CO2 + UMP  (cytosol)
   Genes: 1122147_._3_._peg_._1951

39. Cytidine aminohydrolase, EC 3.5.4.5
   H2O + H+ + Cytidine -> NH3 + Uridine  (cytosol)
   Genes: 1122147_._3_._peg_._1102 or 1122147_._3_._peg_._1838

Genes: 1122147_._3_._peg_._172, 1122147_._3_._peg_._1426, 1122147_._3_._peg_._1951, 1122147_._3_._peg_._1950, 1122147_._3_._peg_._546, 1122147_._3_._peg_._2237, 1122147_._3_._peg_._1621, 1122147_._3_._peg_._153, 1122147_._3_._peg_._29, 1122147_._3_._peg_._250, 1122147_._3_._peg_._369, 1122147_._3_._peg_._166, 1122147_._3_._peg_._2224, 1122147_._3_._peg_._244, 1122147_._3_._peg_._34, 1122147_._3_._peg_._1815, 1122147_._3_._peg_._2236, 1122147_._3_._peg_._2238, 1122147_._3_._peg_._242, 1122147_._3_._peg_._2239, 1122147_._3_._peg_._241, 1122147_._3_._peg_._1102, 1122147_._3_._peg_._1729, 1122147_._3_._peg_._833, 1122147_._3_._peg_._1847, 1122147_._3_._peg_._1838, 1122147_._3_._peg_._1106, 1122147_._3_._peg_._144, 1122147_._3_._peg_._1689, 1122147_._3_._peg_._1690, 1122147_._3_._peg_._2339, 1122147_._3_._peg_._2600, 1122147_._3_._peg_._1939, 1122147_._3_._peg_._2812, 1122147_._3_._peg_._766, 1122147_._3_._peg_._367, 1122147_._3_._peg_._2051, 1122147_._3_._peg_._2032, 1122147_._3_._peg_._325, 1122147_._3_._peg_._180

Subsystem: Pyrimidine metabolism